Path2Models BMID000000142754: Glycolysis / Gluconeogenesis
Organism: Mycobacterium sp. MOTT36Y
37 reactions and 53 genes.
The model assigns no subsystems; reactions are grouped by the KEGG pathway of their KEGG reaction, so a group may be only a fragment of its pathway. Arrows are two-way because the pipeline did not curate directions.

1. D-fructose-1,6-bisphosphate D-glyceraldehyde-3-phosphate-lyase (glycerone-phosphate-forming), EC 4.1.2.13
   D-fructofuranose 1,6-bisphosphate(4-) <-> D-glyceraldehyde 3-phosphate + glycerone phosphate  (intracellular)
   Genes: W7S_23560 or W7S_25620

2. D-glyceraldehyde-3-phosphate:NAD+ oxidoreductase (phosphorylating), EC 1.2.1.12, 1.2.1.13, 1.2.1.59
   H(+) + NADH(2-) + 3-phosphonato-D-glyceroyl phosphate(4-) <-> D-glyceraldehyde 3-phosphate + NAD(+) + phosphate  (intracellular)
   Genes: W7S_16010

3. D-glyceraldehyde-3-phosphate aldose-ketose-isomerase, EC 5.3.1.1
   glycerone phosphate <-> D-glyceraldehyde 3-phosphate  (intracellular)
   Genes: W7S_16000

4. D-glyceraldehyde-3-phosphate:NADP+ oxidoreductase (phosphorylating), EC 1.2.1.13, 1.2.1.59
   H(+) + 3-phosphonato-D-glyceroyl phosphate(4-) + NADPH <-> NADP(+) + D-glyceraldehyde 3-phosphate + phosphate  (intracellular)
   Genes: W7S_16010

5. Ethanol:NADP+ oxidoreductase, EC 1.1.1.1, 1.1.1.184, 1.1.1.191, 1.1.1.2, 1.1.1.21, 1.1.1.215, 1.1.1.263, 1.1.1.265, 1.1.1.283, 1.1.1.71, 1.1.1.72, 1.1.1.79, 1.1.1.91
   H(+) + NADPH + acetaldehyde <-> ethanol + NADP(+)  (intracellular)
   Genes: W7S_02935 or W7S_08540 or W7S_08770 or W7S_13045 or W7S_25250

6. ethanol:NAD+ oxidoreductase, EC 1.1.1.1, 1.1.1.6, 1.1.1.71, 1.1.1.78
   H(+) + NADH(2-) + acetaldehyde <-> ethanol + NAD(+)  (intracellular)
   Genes: W7S_02935 or W7S_08540 or W7S_08770 or W7S_13045 or W7S_25250

7. ethanol:cytochrome c oxidoreductase, EC 1.1.2.8
   2 H(+) + 2 ferrocytochrome c + acetaldehyde <-> 2 ferricytochrome c + ethanol  (intracellular)
   Genes: W7S_02935 or W7S_08540 or W7S_08770 or W7S_13045 or W7S_25250

8. ethanol:cytochrome c oxidoreductase, EC 1.1.2.7
   2 H(+) + 2 a reduced cytochrome cL + acetaldehyde <-> ethanol + 2 Cytochrome cL  (intracellular)
   Genes: W7S_02935 or W7S_08540 or W7S_08770 or W7S_13045 or W7S_25250

9. enzyme N6-(dihydrolipoyl)lysine:NAD+ oxidoreductase, EC 1.8.1.4
   H(+) + NADH(2-) + Enzyme N6-(lipoyl)lysine <-> dihydrolipoylprotein + NAD(+)  (intracellular)
   Genes: W7S_03115 or W7S_20680 or W7S_23020 or W7S_07555 or W7S_07560 or W7S_10565 or W7S_03550 or W7S_07385 or W7S_07390 or W7S_07395 or W7S_08080 or W7S_10265 or W7S_13460 or W7S_13465

10. acetyl-CoA:enzyme N6-(dihydrolipoyl)lysine S-acetyltransferase, EC 2.3.1.12
   dihydrolipoylprotein + acetyl-CoA(4-) <-> CoA + [Dihydrolipoyllysine-residue acetyltransferase] S-acetyldihydrolipoyllysine  (intracellular)
   Genes: W7S_07395 or W7S_03115 or W7S_03550 or W7S_07385 or W7S_07390 or W7S_08080 or W7S_10265 or W7S_13460 or W7S_13465 or W7S_20680 or W7S_23020

11. R03270, EC 1.2.4.1
   H(+) + [Dihydrolipoyllysine-residue acetyltransferase] S-acetyldihydrolipoyllysine + Thiamine diphosphate <-> 2-Hydroxyethyl-ThPP + Enzyme N6-(lipoyl)lysine  (intracellular)
   Genes: W7S_03550 or W7S_07385 or W7S_07390 or W7S_08080 or W7S_10265 or W7S_13460 or W7S_13465 or W7S_03115 or W7S_07395 or W7S_20680 or W7S_23020

12. pyruvate:thiamin diphosphate acetaldehydetransferase (decarboxylating), EC 1.2.4.1, 2.2.1.6, 4.1.1.1
   H(+) + H(+) + pyruvate + Thiamine diphosphate <-> CO(2) + 2-Hydroxyethyl-ThPP  (intracellular)
   Genes: W7S_03550 or W7S_07385 or W7S_07390 or W7S_08080 or W7S_10265 or W7S_13460 or W7S_13465 or W7S_02730 or W7S_13235 or W7S_18135 or W7S_18360 or W7S_18365 or W7S_21555 or W7S_24285 or W7S_03115 or W7S_07395 or W7S_20680 or W7S_23020

13. GTP:oxaloacetate carboxy-lyase (adding GTP;phosphoenolpyruvate-forming), EC 4.1.1.32
   H(+) + oxaloacetate + GTP <-> CO(2) + GDP(2-) + phosphoenolpyruvate  (intracellular)
   Genes: W7S_24470 or W7S_15990

14. ITP:oxaloacetate carboxy-lyase (adding ITP; phosphoenolpyruvate-forming), EC 4.1.1.32, 4.1.1.49
   H(+) + CO(2) + phosphoenolpyruvate + IDP <-> ITP(3-) + oxaloacetate  (intracellular)
   Genes: W7S_24470 or W7S_15990

15. ATP:oxaloacetate carboxy-lyase (transphosphorylating;phosphoenolpyruvate-forming), EC 4.1.1.49
   CO(2) + ADP + phosphoenolpyruvate <-> ATP + oxaloacetate  (intracellular)
   Genes: W7S_15990 or W7S_24470

16. pyruvate:ferredoxin 2-oxidoreductase (CoA-acetylating), EC 1.2.7.-, 1.2.7.1
   H(+) + CO(2) + reduced ferredoxin + acetyl-CoA(4-) <-> CoA + oxidized ferredoxin + pyruvate  (intracellular)
   Genes: W7S_03115 or W7S_03550 or W7S_07385 or W7S_07390 or W7S_07395 or W7S_08080 or W7S_10265 or W7S_13460 or W7S_13465 or W7S_20680 or W7S_23020

17. ATP:pyruvate 2-O-phosphotransferase, EC 2.7.1.40
   pyruvate + ATP <-> H(+) + ADP + phosphoenolpyruvate  (intracellular)
   Genes: W7S_14940 or W7S_07595 or W7S_08620 or W7S_08650

18. 2-phospho-D-glycerate hydro-lyase (phosphoenolpyruvate-forming), EC 4.2.1.11
   H2O + phosphoenolpyruvate <-> 2-phospho-D-glycerate  (intracellular)
   Genes: W7S_05225

19. 2-Phospho-D-glycerate 2,3-phosphomutase, EC 5.4.2.1, 5.4.2.4
   3-phospho-D-glycerate <-> 2-phospho-D-glycerate  (intracellular)
   Genes: W7S_00960 or W7S_01345 or W7S_07700 or W7S_10335 or W7S_20045 or W7S_22895

20. (S)-Lactate:NAD+ oxidoreductase, EC 1.1.1.27
   H(+) + NADH(2-) + pyruvate <-> (S)-lactate + NAD(+)  (intracellular)
   Genes: W7S_12975 or W7S_22020

21. ATP:D-fructose-6-phosphate 1-phosphotransferase, EC 2.7.1.11
   H(+) + D-fructofuranose 1,6-bisphosphate(4-) + ADP <-> ATP + beta-D-fructofuranose 6-phosphate(2-)  (intracellular)
   Genes: W7S_18395 or W7S_05515

22. D-Fructose-1,6-bisphosphate 1-phosphohydrolase, EC 3.1.3.11
   H2O + D-fructofuranose 1,6-bisphosphate(4-) <-> beta-D-fructofuranose 6-phosphate(2-) + phosphate  (intracellular)
   Genes: W7S_05515 or W7S_18395

23. alpha-D-Glucose 6-phosphate ketol-isomerase, EC 5.3.1.9
   beta-D-fructofuranose 6-phosphate(2-) <-> alpha-D-glucose 6-phosphate(2-)  (intracellular)
   Genes: W7S_04640

24. alpha-D-Glucose 1-phosphate 1,6-phosphomutase, EC 5.4.2.10, 5.4.2.2, 5.4.2.5, 5.4.2.6, 5.4.2.8
   alpha-D-glucose 6-phosphate(2-) <-> alpha-D-glucose 1-phosphate(2-)  (intracellular)
   Genes: W7S_19050

25. alpha-D-Glucose 6-phosphate ketol-isomerase, EC 5.1.3.15, 5.3.1.9
   alpha-D-glucose 6-phosphate(2-) <-> beta-D-glucose 6-phosphate(2-)  (intracellular)
   Genes: W7S_04640

26. D-glucose-6-phosphate aldose-ketose-isomerase, EC 5.3.1.9
   beta-D-fructofuranose 6-phosphate(2-) <-> beta-D-glucose 6-phosphate(2-)  (intracellular)
   Genes: W7S_04640

27. ATP:beta-D-glucose 6-phosphotransferase, EC 2.7.1.1, 2.7.1.2
   H(+) + beta-D-glucose 6-phosphate(2-) + ADP <-> beta-D-glucose + ATP  (intracellular)
   Genes: W7S_22185 or W7S_17130

28. Polyphosphate:D-glucose 6-phosphotransferase, EC 2.7.1.63
   beta-D-glucose + an oligophosphate <-> an oligophosphate + beta-D-glucose 6-phosphate(2-)  (intracellular)
   Genes: W7S_17130 or W7S_22185

29. Polyphosphate:D-glucose 6-phosphotransferase, EC 2.7.1.63
   an oligophosphate + alpha-D-glucose <-> an oligophosphate + alpha-D-glucose 6-phosphate(2-)  (intracellular)
   Genes: W7S_17130 or W7S_22185

30. ATP:alpha-D-glucose 6-phosphotransferase, EC 2.7.1.1, 2.7.1.2
   H(+) + alpha-D-glucose 6-phosphate(2-) + ADP <-> ATP + alpha-D-glucose  (intracellular)
   Genes: W7S_22185 or W7S_17130

31. alpha-D-Glucose 6-phosphate phosphohydrolase, EC 3.1.3.9
   H2O + alpha-D-glucose 6-phosphate(2-) <-> phosphate + alpha-D-glucose  (intracellular)
   Genes: W7S_17130 or W7S_22185

32. ADP:D-glucose 6-phosphotransferase, EC 2.7.1.147
   H(+) + AMP + alpha-D-glucose 6-phosphate(2-) <-> ADP + alpha-D-glucose  (intracellular)
   Genes: W7S_17130 or W7S_22185

33. ADP:D-glucose 6-phosphotransferase, EC 2.7.1.147
   H(+) + AMP + beta-D-glucose 6-phosphate(2-) <-> beta-D-glucose + ADP  (intracellular)
   Genes: W7S_17130 or W7S_22185

34. ADP:D-fructose-6-phosphate 1-phosphotransferase, EC 2.7.1.146
   H(+) + AMP + D-fructofuranose 1,6-bisphosphate(4-) <-> ADP + beta-D-fructofuranose 6-phosphate(2-)  (intracellular)
   Genes: W7S_05515 or W7S_18395

35. ATP:3-phospho-D-glycerate 1-phosphotransferase, EC 2.7.2.3
   3-phosphonato-D-glyceroyl phosphate(4-) + ADP <-> 3-phospho-D-glycerate + ATP  (intracellular)
   Genes: W7S_16005

36. Acetate:CoA ligase (AMP-forming), EC 6.2.1.1
   diphosphate(3-) + AMP + acetyl-CoA(4-) <-> CoA + acetate + ATP  (intracellular)
   Genes: W7S_01995

37. Acetate:CoA ligase (ADP-forming), EC 6.2.1.13
   CoA + acetate + ATP <-> acetyl-CoA(4-) + ADP + phosphate  (intracellular)
   Genes: W7S_01995